One subsystem of PC (cumbof/muODE), a genome-scale metabolic model of an organism or community that the file does not name: 10 reactions and 3 genes.

1. alpha-D-Glucose 1-phosphate 1,6-phosphomutase, EC 5.4.2.2
   Glucose-1-phosphate <-> D-glucose-6-phosphate  (cytosol)
   Genes: CP102288_1_566
   KEGG R08639; MetaNetX MNXR102548

2. D-Ribose 1,5-phosphomutase, EC 5.4.2.2
   Ribose 1-phosphate <-> ribose-5-phosphate  (cytosol)
   Genes: CP102288_1_566
   MetaNetX MNXR106810

3. Maltose alpha-D-glucosylmutase, EC 5.4.99.16
   Maltose <-> TRHL  (cytosol)
   Genes: CP102288_1_2035
   KEGG R01557, R06218; MetaNetX MNXR101757

4. Maltose alpha-D-glucosylmutase, EC 5.4.99.16
   alpha-Maltose <-> TRHL  (cytosol)
   Genes: CP102288_1_2035

5. Maltose alpha-D-glucosylmutase, EC 5.4.99.16
   beta-Maltose <-> TRHL  (cytosol)
   Genes: CP102288_1_2035

6. alpha-D-Hexose 1-phosphate 1,6-phosphomutase, EC 5.4.2.2
   alpha-D-Hexose 1-phosphate <-> alpha-D-Hexose 6-phosphate  (cytosol)
   Genes: CP102288_1_566
   KEGG R03319; MetaNetX MNXR108091

7. 1,4-alpha-glucan branching enzyme (glycogen -> bglycogen), EC 2.4.1.18
   branching glycogen -> Glycogen  (cytosol)
   Genes: CP102288_1_1038

8. 1,4-alpha-glucan branching enzyme, EC 2.4.1.18
   Amylose <-> Glycogen  (cytosol)
   Genes: CP102288_1_1038

9. alpha-D-glucose 1,6-phosphomutase, EC 5.4.2.2
   Glucose-1-phosphate <-> beta-D-Glucose 6-phosphate  (cytosol)
   Genes: CP102288_1_566

10. D-Ribose 1,5-phosphomutase, EC 5.4.2.2
   Ribose 1-phosphate <-> alpha-D-Ribose 5-phosphate  (cytosol)
   Genes: CP102288_1_566

Subsystem: glycogen biosynthesis III (from alpha-maltose 1-phosphate)